Cofactor and Prosthetic Group Biosynthesis in an organism or community that the file does not name
Subsystem of NT5007 (franciscozorrilla/melanie_screen_GEMs), a genome-scale metabolic model of an organism or community that the file does not name. It holds 66 reactions and 41 genes.
The model file names no subsystems; reactions are grouped by the subsystem or pathway that their identifiers have in BiGG, VMH, KEGG or MetaCyc, so a group may be only a fragment of its pathway.

1. 4-aminobenzoate synthase (ADCL), EC 4.1.3.38
   4-amino-4-deoxychorismate => 4-Aminobenzoate + H+ + Pyruvate  (cytosol)
   Genes: NZ_WBOA01000001_1_165

2. 1-deoxy-D-xylulose 5-phosphate synthase (DXPS), EC 2.2.1.7
   Glyceraldehyde 3-phosphate + H+ + Pyruvate => CO2 + 1-deoxy-D-xylulose 5-phosphate  (cytosol)
   Genes: NZ_WBOA01000002_1_61

3. Thiazole phosphate synthesis (THZPSN)
   ATP + L-Cysteine + 1-deoxy-D-xylulose 5-phosphate + L-Tyrosine => 4-Methyl-5-(2-phosphoethyl)-thiazole + L-Alanine + AMP + CO2 + H+ + H2O + Diphosphate + 4-Hydroxy-benzyl alcohol  (cytosol)
   Genes: NZ_WBOA01000001_1_330 or NZ_WBOA01000001_1_362 or NZ_WBOA01000002_1_84 or (NZ_WBOA01000001_1_330 and NZ_WBOA01000001_1_362)

4. Thiamine-phosphate diphosphorylase (TMPPP), EC 2.5.1.3
   2-Methyl-4-amino-5-hydroxymethylpyrimidine diphosphate + 4-Methyl-5-(2-phosphoethyl)-thiazole + H+ => Diphosphate + Thiamin monophosphate  (cytosol)

5. Thiamine-phosphate kinase (TMPK), EC 2.7.4.16
   ATP + Thiamin monophosphate => ADP + Thiamine diphosphate  (cytosol)

6. Thiamin pyrophosphatase (TDP), EC 3.6.1.15
   H2O + Thiamine diphosphate => H+ + Phosphate + Thiamin monophosphate  (cytosol)
   Genes: NZ_WBOA01000001_1_755

7. Alanine transaminase (ALATA_L2)
   L-Alanine + Pyridoxal 5'-phosphate => Pyridoxamine 5'-phosphate + Pyruvate  (cytosol)
   Genes: NZ_WBOA01000002_1_152

8. Hypothetical enyme (HYPOE), EC 3.1.3.74
   H2O + Pyridoxamine 5'-phosphate => Phosphate + Pyridoxamine  (cytosol)
   Genes: NZ_WBOA01000005_1_5

9. Pyridoxamine kinase (PYDAMK), EC 2.7.1.35
   ATP + Pyridoxamine => ADP + H+ + Pyridoxamine 5'-phosphate  (cytosol)
   Genes: NZ_WBOA01000001_1_808

10. Pyridoxamine 5'-phosphate oxidase (PYAM5PO), EC 1.4.3.5
   H2O + O2 + Pyridoxamine 5'-phosphate => Hydrogen peroxide + Ammonium + Pyridoxal 5'-phosphate  (cytosol)

11. D-alanine transaminase (ALATA_D2)
   D-Alanine + Pyridoxal 5'-phosphate => Pyridoxamine 5'-phosphate + Pyruvate  (cytosol)
   Genes: NZ_WBOA01000002_1_152

12. Pyridoxal 5-phosphate phosphatase (PYDXPP), EC 3.1.3.74
   H2O + Pyridoxal 5'-phosphate => Phosphate + Pyridoxal  (cytosol)
   Genes: NZ_WBOA01000001_1_1061 or NZ_WBOA01000001_1_257 or NZ_WBOA01000005_1_5

13. Pyridoxal kinase (PYDXK), EC 2.7.1.35
   ATP + Pyridoxal => ADP + H+ + Pyridoxal 5'-phosphate  (cytosol)
   Genes: NZ_WBOA01000001_1_808

14. S-adenosylmethione:2-demthylmenaquinole methyltransferase (menaquinone 8) (AMMQLT8), EC 2.1.1.163
   2-Demethylmenaquinol 8 + S-Adenosyl-L-methionine => S-Adenosyl-L-homocysteine + H+ + Menaquinol 8  (cytosol)
   Genes: NZ_WBOA01000001_1_416

15. Biotin synthase (BTS3r), EC 2.8.1.6
   Dethiobiotin + 2 Sulfur <=> Biotin + Hydrogen sulfide  (cytosol)

16. Dihydrofolate synthase (DHFS), EC 6.3.2.17
   ATP + Dihydropteroate + L-Glutamate => ADP + 7,8-Dihydrofolate + H+ + Phosphate  (cytosol)
   Genes: NZ_WBOA01000001_1_335

17. Dihydrofolate reductase (DHFR), EC 1.5.1.3
   7,8-Dihydrofolate + H+ + NADPH <=> NADP+ + 5,6,7,8-Tetrahydrofolate  (cytosol)
   Genes: NZ_WBOA01000001_1_715

18. Flavin reductase (FLVR), EC 1.5.1.41
   H+ + NADPH + Riboflavin => NADP+ + Reduced riboflavin  (cytosol)
   Genes: NZ_WBOA01000001_1_822

19. Flavin reductase (NAD) (FLVRx), EC 1.5.1.41
   H+ + NADH + Riboflavin => NAD+ + Reduced riboflavin  (cytosol)
   Genes: NZ_WBOA01000001_1_822

20. Glutathione oxidoreductase (GTHOr), EC 1.8.1.7
   Oxidized glutathione + H+ + NADPH <=> 2 Reduced glutathione + NADP+  (cytosol)
   Genes: NZ_WBOA01000001_1_9 or NZ_WBOA01000002_1_367

21. Formaldehyde glutathione ligase (spontaneous) (FALGTHLs), EC 4.4.1.22
   Formaldehyde + Reduced glutathione <=> Hydroxymethylglutathione  (cytosol)
   Genes: none (spontaneous)

22. Formaldehyde dehydrogenase (FALDH2), EC 1.1.1, 1.1.1.284
   Hydroxymethylglutathione + NAD+ <=> S-Formylglutathione + H+ + NADH  (cytosol)

23. S-Formylglutathione hydralase (SFGTHi), EC 3.1.2.12
   S-Formylglutathione + H2O => Formate + Reduced glutathione + H+  (cytosol)
   Genes: NZ_WBOA01000002_1_450

24. GTP cyclohydrolase I (GTPCI), EC 3.5.4.16
   GTP + H2O => 2-Amino-4-hydroxy-6-(erythro-1,2,3-trihydroxypropyl)dihydropteridine triphosphate + Formate + H+  (cytosol)

25. Dihydroneopterin triphosphate pyrophosphatase (DNTPPA), EC 3.6.1.67
   2-Amino-4-hydroxy-6-(erythro-1,2,3-trihydroxypropyl)dihydropteridine triphosphate + H2O => Dihydroneopterin monophosphate + H+ + Diphosphate  (cytosol)
   Genes: NZ_WBOA01000001_1_548 or NZ_WBOA01000001_1_573

26. Dihydroneopterin monophosphate dephosphorylase (DNMPPA), EC 3.6.1.-
   Dihydroneopterin monophosphate + H2O => Dihydroneopterin + Phosphate  (cytosol)
   Genes: NZ_WBOA01000001_1_548 or NZ_WBOA01000001_1_573 or NZ_WBOA01000001_1_686

27. GTP diphosphokinase (GTPDPK), EC 2.7.6.5
   ATP + GTP => AMP + Guanosine 3'-diphosphate 5'-triphosphate + H+  (cytosol)
   Genes: NZ_WBOA01000001_1_201 or NZ_WBOA01000001_1_691

28. Guanosine 3'-diphosphate 5'-triphosphate 3'-diphosphatase (GDPTPDP), EC 3.1.7.2
   Guanosine 3'-diphosphate 5'-triphosphate + H2O => GTP + Diphosphate  (cytosol)

29. Hydroxymethylpyrimidine kinase (ATP) (HMPK1), EC 2.7.1.49
   4-Amino-5-hydroxymethyl-2-methylpyrimidine + ATP => 4-Amino-2-methyl-5-phosphomethylpyrimidine + ADP + H+  (cytosol)
   Genes: NZ_WBOA01000001_1_808 or NZ_WBOA01000003_1_14

30. Phosphomethylpyrimidine kinase (PMPK), EC 2.7.4.7
   4-Amino-2-methyl-5-phosphomethylpyrimidine + ATP => 2-Methyl-4-amino-5-hydroxymethylpyrimidine diphosphate + ADP  (cytosol)
   Genes: NZ_WBOA01000003_1_14

31. 2-Methyl-4-amino-5-hydroxymethylpyrimidine diphosphatase (2MAHMP)
   2-Methyl-4-amino-5-hydroxymethylpyrimidine diphosphate + H2O => 4-Amino-2-methyl-5-phosphomethylpyrimidine + H+ + Phosphate  (cytosol)
   Genes: NZ_WBOA01000001_1_1061 or NZ_WBOA01000001_1_755

32. Isopentenyl-diphosphate D-isomerase (IPDDI), EC 5.3.3.2
   Isopentenyl diphosphate <=> Dimethylallyl diphosphate  (cytosol)
   Genes: NZ_WBOA01000001_1_516

33. Dimethylallyltranstransferase (DMATT), EC 2.5.1.1
   Dimethylallyl diphosphate + Isopentenyl diphosphate => Geranyl diphosphate + Diphosphate  (cytosol)
   Genes: NZ_WBOA01000001_1_792

34. Geranyltranstransferase (GRTT), EC 2.5.1.10
   Geranyl diphosphate + Isopentenyl diphosphate => Farnesyl diphosphate + Diphosphate  (cytosol)
   Genes: NZ_WBOA01000001_1_792

35. Octaprenyl pyrophosphate synthase (OCTDPS), EC 2.5.1.90
   Farnesyl diphosphate + 5 Isopentenyl diphosphate => All-trans-Octaprenyl diphosphate + 5 Diphosphate  (cytosol)

36. 1,4-dihydroxy-2-naphthoate octaprenyltransferase (DHNAOT)
   1,4-Dihydroxy-2-naphthoate + All-trans-Octaprenyl diphosphate => 2-Demethylmenaquinone 8 + CO2 + H+ + Diphosphate  (cytosol)
   Genes: NZ_WBOA01000002_1_459

37. NAD diphosphatase (NADDP), EC 3.6.1.9
   H2O + NAD+ => AMP + 2 H+ + NMN  (cytosol)
   Genes: NZ_WBOA01000001_1_42

38. Nicotinamide-nucleotide adenylyltransferase (NMNAT), EC 2.7.7.18
   ATP + H+ + NMN => NAD+ + Diphosphate  (cytosol)
   Genes: NZ_WBOA01000001_1_152

39. NAD kinase (NADK), EC 2.7.1.23
   ATP + NAD+ => ADP + H+ + NADP+  (cytosol)
   Genes: NZ_WBOA01000001_1_202

40. NAD nucleosidase (NADN), EC 3.5.1.-
   H2O + NAD+ => ADPribose + H+ + Nicotinamide  (cytosol)

41. Nicotinamidase (NNAM), EC 3.5.1.19
   H2O + Nicotinamide => Nicotinate + Ammonium  (cytosol)
   Genes: NZ_WBOA01000001_1_467

42. NADP phosphatase (NADPPPS), EC 3.1.3.-
   H2O + NADP+ => NAD+ + Phosphate  (cytosol)

43. NAD synthase (nh3) (NADS1), EC 6.3.1.5
   ATP + Deamino-NAD+ + Ammonium => AMP + H+ + NAD+ + Diphosphate  (cytosol)
   Genes: NZ_WBOA01000001_1_31

44. Naphthoate synthase (NPHS), EC 4.1.3.36
   O-Succinylbenzoyl-CoA => CoA + 1,4-Dihydroxy-2-naphthoate  (cytosol)

45. Octanoate non-lipoylated apo domain ligase (OCTNLL)
   ATP + H+ + Octanoate (n-C8:0) => AMP + Octanoate (protein bound) + Diphosphate  (cytosol)

46. Lipoate synthase (LIPOS)
   [4Fe-4S] iron-sulfur cluster + 2 S-Adenosyl-L-methionine + H+ + NAD+ + Octanoate (protein bound) => [2Fe-2S] iron-sulfur cluster + 2 5'-Deoxyadenosine + 2 Fe2+ + Lipoate (protein bound) + 2 L-Methionine + NADH  (cytosol)

47. Biotin synthase (BTS5)
   [2Fe-2S] iron-sulfur cluster + S-Adenosyl-L-methionine + Dethiobiotin => [2Fe-1S] desulfurated iron-sulfur cluster + Biotin + 5'-Deoxyadenosine + H+ + L-Methionine  (cytosol)

48. ISC [2Fe-2S] regeneration (I2FE2SR)
   [2Fe-1S] desulfurated iron-sulfur cluster + IscS with bound sulfur + IscU scaffold protein => 4 H+ + IscS sulfur acceptor protein + IscU with bound [2Fe-2S] cluster  (cytosol)
   Genes: NZ_WBOA01000001_1_362

49. ISC Cysteine desulfuration (ICYSDS)
   L-Cysteine + IscS sulfur acceptor protein => L-Alanine + IscS with bound sulfur  (cytosol)
   Genes: NZ_WBOA01000001_1_362

50. ISC [2Fe-2S] Synthesis II (I2FE2SS2)
   FADH2 + 2 Fe2+ + 2 IscS with bound sulfur + IscU with bound [2Fe-2S] cluster => FAD + 6 H+ + 2 IscS sulfur acceptor protein + IscU with two bound [2Fe-2S] clusters  (cytosol)
   Genes: NZ_WBOA01000001_1_362

51. ISC [4Fe-4S] Reduction (I4FE4SR)
   FADH2 + 2 H+ + IscU with two bound [2Fe-2S] clusters => FAD + IscU with bound [4Fe-4S] cluster  (cytosol)
   Genes: NZ_WBOA01000001_1_362

52. ISC [4Fe-4S] Transfer (I4FE4ST)
   4 H+ + IscU with bound [4Fe-4S] cluster => [4Fe-4S] iron-sulfur cluster + IscU scaffold protein  (cytosol)
   Genes: NZ_WBOA01000001_1_362

53. 5'-deoxyadenosine nuclosidase (5DOAN)
   5'-Deoxyadenosine + H2O => 5'-deoxyribose + Adenine  (cytosol)
   Genes: NZ_WBOA01000001_1_361

54. Pantothenate kinase (PNTK), EC 2.7.1.33
   ATP + (R)-Pantothenate => D-4'-Phosphopantothenate + ADP + H+  (cytosol)
   Genes: NZ_WBOA01000001_1_1011 or NZ_WBOA01000003_1_120

55. Phosphopantothenate-cysteine ligase (PPNCL2), EC 6.3.2.5
   D-4'-Phosphopantothenate + CTP + L-Cysteine => N-((R)-4-Phosphopantothenoyl)-L-cysteine + CMP + H+ + Diphosphate  (cytosol)
   Genes: NZ_WBOA01000001_1_277

56. Phosphopantothenoylcysteine decarboxylase (PPCDC), EC 4.1.1.36
   N-((R)-4-Phosphopantothenoyl)-L-cysteine + H+ => CO2 + Pantetheine 4'-phosphate  (cytosol)
   Genes: NZ_WBOA01000001_1_277

57. Pantetheine-phosphate adenylyltransferase (PTPATi), EC 2.7.7.3
   ATP + H+ + Pantetheine 4'-phosphate => Dephospho-CoA + Diphosphate  (cytosol)
   Genes: NZ_WBOA01000001_1_376

58. Dephospho-CoA kinase (DPCOAK), EC 2.7.1.24
   ATP + Dephospho-CoA => ADP + CoA + H+  (cytosol)
   Genes: NZ_WBOA01000001_1_137

59. Riboflavin kinase (RBFK), EC 2.7.1.26
   ATP + Riboflavin => ADP + FMN + H+  (cytosol)
   Genes: NZ_WBOA01000001_1_729

60. FMN adenylyltransferase (FMNAT), EC 2.7.7.2
   ATP + FMN + H+ => FAD + Diphosphate  (cytosol)
   Genes: NZ_WBOA01000001_1_729

61. FMN reductase (FMNRx), EC 1.5.1.42
   FMN + H+ + NADH => Reduced FMN + NAD+  (cytosol)
   Genes: NZ_WBOA01000003_1_47

62. Ribosylnicotinamide kinase (RNMK), EC 2.7.1.22
   ATP + N Ribosylnicotinamide C11H15N2O5 => ADP + H+ + NMN  (cytosol)

63. 4-Hydroxy-L-threonine kinase (4HTHRK), EC 2.7.1
   4-Hydroxy-L-threonine + ATP => ADP + H+ + O-Phospho-4-hydroxy-L-threonine  (cytosol)

64. 4-Hydroxy-L-threonine synthase (4HTHRS), EC 4.2.3.1
   H2O + O-Phospho-4-hydroxy-L-threonine => 4-Hydroxy-L-threonine + Phosphate  (cytosol)
   Genes: NZ_WBOA01000001_1_475

65. Pyridoxine 5-phosphate phosphatase (PDXPP), EC 3.1.3.74
   H2O + Pyridoxine 5'-phosphate => Phosphate + Pyridoxine  (cytosol)
   Genes: NZ_WBOA01000001_1_257 or NZ_WBOA01000005_1_5

66. Pyridoxine kinase (PYDXNK), EC 2.7.1.35
   ATP + Pyridoxine => ADP + H+ + Pyridoxine 5'-phosphate  (cytosol)
   Genes: NZ_WBOA01000001_1_808

Genes: NZ_WBOA01000001_1_1061, NZ_WBOA01000001_1_755, NZ_WBOA01000001_1_475, NZ_WBOA01000001_1_361, NZ_WBOA01000001_1_165, NZ_WBOA01000002_1_152, NZ_WBOA01000001_1_416, NZ_WBOA01000001_1_715, NZ_WBOA01000001_1_335, NZ_WBOA01000002_1_459, NZ_WBOA01000001_1_792, NZ_WBOA01000001_1_548, NZ_WBOA01000001_1_573, NZ_WBOA01000001_1_686, NZ_WBOA01000001_1_137, NZ_WBOA01000002_1_61, NZ_WBOA01000001_1_822, NZ_WBOA01000001_1_729, NZ_WBOA01000003_1_47, NZ_WBOA01000001_1_9, NZ_WBOA01000002_1_367, NZ_WBOA01000001_1_201, NZ_WBOA01000001_1_691, NZ_WBOA01000001_1_808, NZ_WBOA01000003_1_14, NZ_WBOA01000005_1_5, NZ_WBOA01000001_1_362, NZ_WBOA01000001_1_516, NZ_WBOA01000001_1_42, NZ_WBOA01000001_1_202, NZ_WBOA01000001_1_31, NZ_WBOA01000001_1_152, NZ_WBOA01000001_1_467, NZ_WBOA01000001_1_257, NZ_WBOA01000001_1_1011, NZ_WBOA01000003_1_120, NZ_WBOA01000001_1_277, NZ_WBOA01000001_1_376, NZ_WBOA01000002_1_450, NZ_WBOA01000001_1_330, NZ_WBOA01000002_1_84